One subsystem of iJB785 (BioModels BIOMD0000001083), a genome-scale metabolic model of an unnamed organism: 1 reaction and 2 genes.
The model assigns no subsystems; reactions are grouped by the KEGG pathway of their KEGG reaction, so a group may be only a fragment of its pathway.

- C'-(3-Indolyl)-glycerol 3-phosphate → Glyceraldehyde 3-phosphate + Indole in the cytosol. Tryptophan synthase (indoleglycerol phosphate) (EC 4.1.2.8, 4.2.1.20), encoded by SYNPCC7942_RS02095 and SYNPCC7942_RS10880.

Subsystem: Benzoxazinoid biosynthesis